Serinicoccus-marinus (paromita98/RECONSTRUCTION-OF-GENOME-SCALE-METABOLIC-MODEL): NAD salvage pathway I (PNC VI cycle)
Organism: Serinicoccus marinus
11 reactions and 2 genes.

1. NAD+ phosphohydrolase, EC 3.6.1.22
   H2O + NAD => 2 H+ + AMP + Nicotinamide ribonucleotide  (cytosol)
   KEGG R00103; MetaNetX MNXR101861

2. ATP:nicotinamide-nucleotide adenylyltransferase, EC 2.7.7.18
   ATP + Nicotinamide ribonucleotide <=> PPi + NAD  (cytosol)
   Genes: NZ_CP043808_1_2024409_2023855
   KEGG R00137; MetaNetX MNXR95841

3. NADP+ glycohydrolase, EC 3.2.2.14, 3.2.2.6
   H2O + NADP => Nicotinamide + ADPribose 2'-phosphate  (cytosol)

4. Nicotinamide amidohydrolase, EC 3.5.1.19
   H2O + Nicotinamide => NH3 + Niacin  (cytosol)
   KEGG R01268; MetaNetX MNXR101977

5. Nicotinate D-ribonucleotide:diphosphate phosphoribosyltransferase, EC 6.3.4.21, 2.4.2.11
   PRPP + Niacin => PPi + Nicotinate ribonucleotide  (cytosol)
   Genes: NZ_CP043808_1_2152875_2154041

6. ATP:nicotinamide-nucleotide adenylyltransferase, EC 2.7.7.18
   ATP + Nicotinate ribonucleotide <=> PPi + Deamido-NAD  (cytosol)
   Genes: NZ_CP043808_1_2024409_2023855
   KEGG R03005; MetaNetX MNXR101978

7. deamido-NAD+:ammonia ligase (AMP-forming), EC 6.3.5.1
   NH3 + ATP + Deamido-NAD => PPi + 2 H+ + NAD + AMP  (cytosol)
   KEGG R00189; MetaNetX MNXR101897

8. Deamido-NAD+:L-glutamine amido-ligase (AMP-forming), EC 6.3.5.1
   H2O + ATP + L-Glutamine + Deamido-NAD => PPi + 2 H+ + NAD + L-Glutamate + AMP  (cytosol)
   KEGG R00257; MetaNetX MNXR97678

9. Deamino-NAD+ nucleotidohydrolase, EC 3.6.1.22
   H2O + Deamido-NAD => 2 H+ + AMP + Nicotinate ribonucleotide  (cytosol)
   KEGG R03004; MetaNetX MNXR97624

10. nicotinic acid mononucleotide pyrophosphorylase, EC 6.3.4.21, 2.4.2.11
   H2O + ATP + PRPP + Niacin => PPi + Phosphate + H+ + ADP + Nicotinate ribonucleotide  (cytosol)
   Genes: NZ_CP043808_1_2152875_2154041
   KEGG R01724; MetaNetX MNXR101909

11. NAD+ glycohydrolase, EC 3.2.2.14, 3.2.2.6
   H2O + NAD => H+ + Nicotinamide + ADPribose  (cytosol)
   KEGG R00102; MetaNetX MNXR101888